One subsystem of AGORA2 Streptococcus mutans DSM 20523, a genome-scale metabolic model of Streptococcus mutans DSM 20523, version 2.01: 15 reactions and 15 genes.

1. 5-Hydroxy-L-Tryptophan Decarboxy-Lyase, EC 4.1.1.28
   5-hydroxy-L-tryptophan + H+ → CO2 + Serotonin  (cytosol)
   Genes: ppc [WP_002266077.1] or B093_RS0100745

2. 5-Hydroxykynurenamine Decarboxy-Lyase, EC 4.1.1.28
   5-hydroxykynurenine + H+ → 5-Hydroxykynurenamine + CO2  (cytosol)
   Genes: B093_RS0100745 or ppc [WP_002266077.1]

3. Acetyl Coenzyme A C-Acetyltransferase, EC 2.3.1.9
   2 Acetyl-CoA ⇌ Acetoacetyl-CoA + CoA  (cytosol)

4. anthranilate synthase, EC 4.1.3.27
   chorismate + L-glutamine → anthranilate + L-glutamate + H+ + Pyruvate  (cytosol)
   Genes: 1123310.3.315_1.peg

5. anthranilate phosphoribosyltransferase, EC 2.4.2.18
   anthranilate + 5-Phospho-alpha-D-ribose 1-diphosphate → Diphosphate + N-(5-Phospho-D-ribosyl)anthranilate  (cytosol)
   Genes: 1123310.3.313_5.peg

6. phosphoribosylanthranilate isomerase, EC 5.3.1.24
   N-(5-Phospho-D-ribosyl)anthranilate ⇌ 1-(2-Carboxyphenylamino)-1-deoxy-D-ribulose 5-phosphate  (cytosol)
   Genes: 1123310.3.311_6.peg

7. indole-3-glycerol-phosphate synthase, EC 4.1.1.48
   1-(2-Carboxyphenylamino)-1-deoxy-D-ribulose 5-phosphate + H+ → C-(3-Indolyl)-glycerol 3-phosphate + CO2 + H2O  (cytosol)
   Genes: 1123310.3.312_9.peg

8. tryptophan synthase (indoleglycerol phosphate), EC 4.2.1.20
   C-(3-Indolyl)-glycerol 3-phosphate + L-serine → Glyceraldehyde 3-phosphate + H2O + L-tryptophan  (cytosol)
   Genes: 1123310.3.309_10.peg or 1123310.3.310_11.peg

9. (1S,2R)-1-C-(indol-3-yl)glycerol 3-phosphate, EC 4.2.1.20
   C-(3-Indolyl)-glycerol 3-phosphate ⇌ Glyceraldehyde 3-phosphate + Indole  (cytosol)
   Genes: B093_RS0101520 and B093_RS0101525

10. tryptophan synthase (indole), EC 4.2.1.122, 4.2.1.20
   Indole + L-serine → H2O + L-tryptophan  (cytosol)
   Genes: B093_RS0101520 and B093_RS0101525

11. L-Tryptophan Decarboxy-Lyase, EC 4.1.1.28
   H+ + L-tryptophan → CO2 + Tryptamine  (cytosol)
   Genes: B093_RS0100745 or ppc [WP_002266077.1]

12. anthranilate synthase 2, EC 4.1.3.27
   chorismate + Ammonium → anthranilate + H2O + H+ + Pyruvate  (cytosol)
   Genes: B093_RS0101550 and B093_RS0101545

13. 5-(2-Formylethyl)-4,6-dihydroxypicolinate: NADP+ Oxidoreductase
   5-(beta-Formylethyl)-4,6-dihydroxypicolinate + H2O + NADP+ ⇌ 5-(beta-Carboxyethyl)-4,6-dihydroxypicolinate + 2 H+ + NADPH  (cytosol)
   Genes: I6L88_RS04405 [WP_002263802.1] or B093_RS0107105

14. 5-(2-Formylethyl)-4,6-dihydroxypicolinate: NAD+ Oxidoreductase
   5-(beta-Formylethyl)-4,6-dihydroxypicolinate + H2O + NAD+ ⇌ 5-(beta-Carboxyethyl)-4,6-dihydroxypicolinate + 2 H+ + NADH  (cytosol)
   Genes: B093_RS0107105 or I6L88_RS04405 [WP_002263802.1]

15. 3-Hydroxy-L-glutamate 1-carboxy-lyase
   3-Hydroxy-L-glutamate + H+ ⇌ 4-Amino-3-hydroxybutanoate + CO2  (cytosol)
   Genes: B093_RS0107745

Subsystem: Tryptophan metabolism